Reactions with no subsystem in Saccharomyces cerevisiae S288C (part 7 of 10)
Subsystem of The Consensus Genome-Scale Metabolic Model of Yeast (hongzhonglu/yeast_GEM_multi_omics_analysis), a genome-scale metabolic model of Saccharomyces cerevisiae S288C. It holds 1840 reactions and 383 genes.

- 1-phosphatidyl-1D-myo-inositol 4-phosphate (1-16:0, 2-18:1) [cell envelope] ⇌ 1-phosphatidyl-1D-myo-inositol 4-phosphate (1-16:0, 2-18:1) [cytoplasm]. 1-phosphatidyl-1D-myo-inositol 4-phosphate (1-16:0, 2-18:1) transport, cell envelope-cytoplasm, no gene assigned.
- 1-phosphatidyl-1D-myo-inositol 4-phosphate (1-16:1, 2-18:1) [cell envelope] ⇌ 1-phosphatidyl-1D-myo-inositol 4-phosphate (1-16:1, 2-18:1) [cytoplasm]. 1-phosphatidyl-1D-myo-inositol 4-phosphate (1-16:1, 2-18:1) transport, cell envelope-cytoplasm, no gene assigned.
- 1-phosphatidyl-1D-myo-inositol 4-phosphate (1-18:0, 2-18:1) [cell envelope] ⇌ 1-phosphatidyl-1D-myo-inositol 4-phosphate (1-18:0, 2-18:1) [cytoplasm]. 1-phosphatidyl-1D-myo-inositol 4-phosphate (1-18:0, 2-18:1) transport, cell envelope-cytoplasm, no gene assigned.
- 1-phosphatidyl-1D-myo-inositol 4-phosphate (1-18:1, 2-18:1) [cell envelope] ⇌ 1-phosphatidyl-1D-myo-inositol 4-phosphate (1-18:1, 2-18:1) [cytoplasm]. 1-phosphatidyl-1D-myo-inositol 4-phosphate (1-18:1, 2-18:1) transport, cell envelope-cytoplasm, no gene assigned.
- diglyceride (1-16:0, 2-16:1) [nucleus] ⇌ diglyceride (1-16:0, 2-16:1) [cytoplasm]. diglyceride (1-16:0, 2-16:1) transport, nucleus-cytoplasm, no gene assigned.
- diglyceride (1-16:0, 2-16:1) [cytoplasm] ⇌ diglyceride (1-16:0, 2-16:1) [endoplasmic reticulum membrane]. diglyceride (1-16:0, 2-16:1) transport, cytoplasm-ER membrane, no gene assigned.
- diglyceride (1-16:0, 2-16:1) [endoplasmic reticulum membrane] → 0.568922 diglyceride backbone [endoplasmic reticulum membrane] + 0.256429 C16:0 chain [cytoplasm] + 0.254413 C16:1 chain [cytoplasm]. diglyceride (1-16:0, 2-16:1) [endoplasmic reticulum membrane] SLIME rxn, no gene assigned.
- diglyceride backbone [endoplasmic reticulum membrane] → diglyceride backbone [cytoplasm]. diglyceride transport, no gene assigned.
- diglyceride (1-16:0, 2-16:1) [cytoplasm] ⇌ diglyceride (1-16:0, 2-16:1) [lipid particle]. diglyceride (1-16:0, 2-16:1) transport, cytoplasm-lipid particle, no gene assigned.
- diglyceride (1-16:0, 2-16:1) [mitochondrial membrane] ⇌ diglyceride (1-16:0, 2-16:1) [cytoplasm]. diglyceride (1-16:0, 2-16:1) transport, mitochondrial membrane-cytoplasm, no gene assigned.
- diglyceride (1-16:1, 2-16:1) [nucleus] ⇌ diglyceride (1-16:1, 2-16:1) [cytoplasm]. diglyceride (1-16:1, 2-16:1) transport, nucleus-cytoplasm, no gene assigned.
- diglyceride (1-16:1, 2-16:1) [cytoplasm] ⇌ diglyceride (1-16:1, 2-16:1) [endoplasmic reticulum membrane]. diglyceride (1-16:1, 2-16:1) transport, cytoplasm-ER membrane, no gene assigned.
- diglyceride (1-16:1, 2-16:1) [endoplasmic reticulum membrane] → 0.56489 diglyceride backbone [endoplasmic reticulum membrane] + 0.508826 C16:1 chain [cytoplasm]. diglyceride (1-16:1, 2-16:1) [endoplasmic reticulum membrane] SLIME rxn, no gene assigned.
- diglyceride (1-16:1, 2-16:1) [cytoplasm] ⇌ diglyceride (1-16:1, 2-16:1) [lipid particle]. diglyceride (1-16:1, 2-16:1) transport, cytoplasm-lipid particle, no gene assigned.
- diglyceride (1-16:1, 2-16:1) [mitochondrial membrane] ⇌ diglyceride (1-16:1, 2-16:1) [cytoplasm]. diglyceride (1-16:1, 2-16:1) transport, mitochondrial membrane-cytoplasm, no gene assigned.
- diglyceride (1-18:0, 2-16:1) [nucleus] ⇌ diglyceride (1-18:0, 2-16:1) [cytoplasm]. diglyceride (1-18:0, 2-16:1) transport, nucleus-cytoplasm, no gene assigned.
- diglyceride (1-18:0, 2-16:1) [cytoplasm] ⇌ diglyceride (1-18:0, 2-16:1) [endoplasmic reticulum membrane]. diglyceride (1-18:0, 2-16:1) transport, cytoplasm-ER membrane, no gene assigned.
- diglyceride (1-18:0, 2-16:1) [endoplasmic reticulum membrane] → 0.59496 diglyceride backbone [endoplasmic reticulum membrane] + 0.254413 C16:1 chain [cytoplasm] + 0.284483 C18:0 chain [cytoplasm]. diglyceride (1-18:0, 2-16:1) [endoplasmic reticulum membrane] SLIME rxn, no gene assigned.
- diglyceride (1-18:0, 2-16:1) [cytoplasm] ⇌ diglyceride (1-18:0, 2-16:1) [lipid particle]. diglyceride (1-18:0, 2-16:1) transport, cytoplasm-lipid particle, no gene assigned.
- diglyceride (1-18:0, 2-16:1) [mitochondrial membrane] ⇌ diglyceride (1-18:0, 2-16:1) [cytoplasm]. diglyceride (1-18:0, 2-16:1) transport, mitochondrial membrane-cytoplasm, no gene assigned.
- diglyceride (1-18:1, 2-16:1) [nucleus] ⇌ diglyceride (1-18:1, 2-16:1) [cytoplasm]. diglyceride (1-18:1, 2-16:1) transport, nucleus-cytoplasm, no gene assigned.
- diglyceride (1-18:1, 2-16:1) [cytoplasm] ⇌ diglyceride (1-18:1, 2-16:1) [endoplasmic reticulum membrane]. diglyceride (1-18:1, 2-16:1) transport, cytoplasm-ER membrane, no gene assigned.
- diglyceride (1-18:1, 2-16:1) [endoplasmic reticulum membrane] → 0.592944 diglyceride backbone [endoplasmic reticulum membrane] + 0.254413 C16:1 chain [cytoplasm] + 0.282467 C18:1 chain [cytoplasm]. diglyceride (1-18:1, 2-16:1) [endoplasmic reticulum membrane] SLIME rxn, no gene assigned.
- diglyceride (1-18:1, 2-16:1) [cytoplasm] ⇌ diglyceride (1-18:1, 2-16:1) [lipid particle]. diglyceride (1-18:1, 2-16:1) transport, cytoplasm-lipid particle, no gene assigned.
- diglyceride (1-18:1, 2-16:1) [mitochondrial membrane] ⇌ diglyceride (1-18:1, 2-16:1) [cytoplasm]. diglyceride (1-18:1, 2-16:1) transport, mitochondrial membrane-cytoplasm, no gene assigned.
- diglyceride (1-16:0, 2-18:1) [nucleus] ⇌ diglyceride (1-16:0, 2-18:1) [cytoplasm]. diglyceride (1-16:0, 2-18:1) transport, nucleus-cytoplasm, no gene assigned.
- diglyceride (1-16:0, 2-18:1) [cytoplasm] ⇌ diglyceride (1-16:0, 2-18:1) [endoplasmic reticulum membrane]. diglyceride (1-16:0, 2-18:1) transport, cytoplasm-ER membrane, no gene assigned.
- diglyceride (1-16:0, 2-18:1) [endoplasmic reticulum membrane] → 0.59496 diglyceride backbone [endoplasmic reticulum membrane] + 0.256429 C16:0 chain [cytoplasm] + 0.282467 C18:1 chain [cytoplasm]. diglyceride (1-16:0, 2-18:1) [endoplasmic reticulum membrane] SLIME rxn, no gene assigned.
- diglyceride (1-16:0, 2-18:1) [cytoplasm] ⇌ diglyceride (1-16:0, 2-18:1) [lipid particle]. diglyceride (1-16:0, 2-18:1) transport, cytoplasm-lipid particle, no gene assigned.
- diglyceride (1-16:0, 2-18:1) [mitochondrial membrane] ⇌ diglyceride (1-16:0, 2-18:1) [cytoplasm]. diglyceride (1-16:0, 2-18:1) transport, mitochondrial membrane-cytoplasm, no gene assigned.
- diglyceride (1-16:1, 2-18:1) [nucleus] ⇌ diglyceride (1-16:1, 2-18:1) [cytoplasm]. diglyceride (1-16:1, 2-18:1) transport, nucleus-cytoplasm, no gene assigned.
- diglyceride (1-16:1, 2-18:1) [cytoplasm] ⇌ diglyceride (1-16:1, 2-18:1) [endoplasmic reticulum membrane]. diglyceride (1-16:1, 2-18:1) transport, cytoplasm-ER membrane, no gene assigned.
- diglyceride (1-16:1, 2-18:1) [endoplasmic reticulum membrane] → 0.592944 diglyceride backbone [endoplasmic reticulum membrane] + 0.254413 C16:1 chain [cytoplasm] + 0.282467 C18:1 chain [cytoplasm]. diglyceride (1-16:1, 2-18:1) [endoplasmic reticulum membrane] SLIME rxn, no gene assigned.
- diglyceride (1-16:1, 2-18:1) [cytoplasm] ⇌ diglyceride (1-16:1, 2-18:1) [lipid particle]. diglyceride (1-16:1, 2-18:1) transport, cytoplasm-lipid particle, no gene assigned.
- diglyceride (1-16:1, 2-18:1) [mitochondrial membrane] ⇌ diglyceride (1-16:1, 2-18:1) [cytoplasm]. diglyceride (1-16:1, 2-18:1) transport, mitochondrial membrane-cytoplasm, no gene assigned.
- diglyceride (1-18:0, 2-18:1) [nucleus] ⇌ diglyceride (1-18:0, 2-18:1) [cytoplasm]. diglyceride (1-18:0, 2-18:1) transport, nucleus-cytoplasm, no gene assigned.
- diglyceride (1-18:0, 2-18:1) [cytoplasm] ⇌ diglyceride (1-18:0, 2-18:1) [endoplasmic reticulum membrane]. diglyceride (1-18:0, 2-18:1) transport, cytoplasm-ER membrane, no gene assigned.
- diglyceride (1-18:0, 2-18:1) [endoplasmic reticulum membrane] → 0.623014 diglyceride backbone [endoplasmic reticulum membrane] + 0.284483 C18:0 chain [cytoplasm] + 0.282467 C18:1 chain [cytoplasm]. diglyceride (1-18:0, 2-18:1) [endoplasmic reticulum membrane] SLIME rxn, no gene assigned.
- diglyceride (1-18:0, 2-18:1) [cytoplasm] ⇌ diglyceride (1-18:0, 2-18:1) [lipid particle]. diglyceride (1-18:0, 2-18:1) transport, cytoplasm-lipid particle, no gene assigned.
- diglyceride (1-18:1, 2-18:1) [nucleus] ⇌ diglyceride (1-18:1, 2-18:1) [cytoplasm]. diglyceride (1-18:1, 2-18:1) transport, nucleus-cytoplasm, no gene assigned.
- diglyceride (1-18:1, 2-18:1) [cytoplasm] ⇌ diglyceride (1-18:1, 2-18:1) [endoplasmic reticulum membrane]. diglyceride (1-18:1, 2-18:1) transport, cytoplasm-ER membrane, no gene assigned.
- diglyceride (1-18:1, 2-18:1) [endoplasmic reticulum membrane] → 0.620998 diglyceride backbone [endoplasmic reticulum membrane] + 0.564934 C18:1 chain [cytoplasm]. diglyceride (1-18:1, 2-18:1) [endoplasmic reticulum membrane] SLIME rxn, no gene assigned.
- diglyceride (1-18:1, 2-18:1) [cytoplasm] ⇌ diglyceride (1-18:1, 2-18:1) [lipid particle]. diglyceride (1-18:1, 2-18:1) transport, cytoplasm-lipid particle, no gene assigned.
- H2O [cytoplasm] ⇌ H2O [vacuolar membrane]. H2O transport, cytoplasm-vacuolar membrane, no gene assigned.
- phosphate [cytoplasm] ⇌ phosphate [vacuolar membrane]. phosphate transport, cytoplasm-vacuolar membrane, no gene assigned.
- H+ [cytoplasm] ⇌ H+ [vacuolar membrane]. H+ transport, cytoplasm-vacuolar membrane, no gene assigned.
- ATP [cytoplasm] ⇌ ATP [vacuolar membrane]. ATP transport, cytoplasm-vacuolar membrane, no gene assigned.
- ADP [cytoplasm] ⇌ ADP [vacuolar membrane]. ADP transport, cytoplasm-vacuolar membrane, no gene assigned.
- CO2 [cytoplasm] ⇌ CO2 [vacuolar membrane]. carbon dioxide transport, cytoplasm-vacuolar membrane, no gene assigned.
- 1-phosphatidyl-1D-myo-inositol 3,5-bisphosphate (1-16:0, 2-16:1) [vacuolar membrane] ⇌ 1-phosphatidyl-1D-myo-inositol 3,5-bisphosphate (1-16:0, 2-16:1) [cytoplasm]. 1-phosphatidyl-1D-myo-inositol 3,5-bisphosphate (1-16:0, 2-16:1) transport, vacuolar membrane-cytoplasm, no gene assigned.
- 1-phosphatidyl-1D-myo-inositol 3,5-bisphosphate (1-16:1, 2-16:1) [vacuolar membrane] ⇌ 1-phosphatidyl-1D-myo-inositol 3,5-bisphosphate (1-16:1, 2-16:1) [cytoplasm]. 1-phosphatidyl-1D-myo-inositol 3,5-bisphosphate (1-16:1, 2-16:1) transport, vacuolar membrane-cytoplasm, no gene assigned.
- 1-phosphatidyl-1D-myo-inositol 3,5-bisphosphate (1-18:0, 2-16:1) [vacuolar membrane] ⇌ 1-phosphatidyl-1D-myo-inositol 3,5-bisphosphate (1-18:0, 2-16:1) [cytoplasm]. 1-phosphatidyl-1D-myo-inositol 3,5-bisphosphate (1-18:0, 2-16:1) transport, vacuolar membrane-cytoplasm, no gene assigned.
- 1-phosphatidyl-1D-myo-inositol 3,5-bisphosphate (1-18:1, 2-16:1) [vacuolar membrane] ⇌ 1-phosphatidyl-1D-myo-inositol 3,5-bisphosphate (1-18:1, 2-16:1) [cytoplasm]. 1-phosphatidyl-1D-myo-inositol 3,5-bisphosphate (1-18:1, 2-16:1) transport, vacuolar membrane-cytoplasm, no gene assigned.
- 1-phosphatidyl-1D-myo-inositol 3,5-bisphosphate (1-16:0, 2-18:1) [vacuolar membrane] ⇌ 1-phosphatidyl-1D-myo-inositol 3,5-bisphosphate (1-16:0, 2-18:1) [cytoplasm]. 1-phosphatidyl-1D-myo-inositol 3,5-bisphosphate (1-16:0, 2-18:1) transport, vacuolar membrane-cytoplasm, no gene assigned.
- 1-phosphatidyl-1D-myo-inositol 3,5-bisphosphate (1-16:1, 2-18:1) [vacuolar membrane] ⇌ 1-phosphatidyl-1D-myo-inositol 3,5-bisphosphate (1-16:1, 2-18:1) [cytoplasm]. 1-phosphatidyl-1D-myo-inositol 3,5-bisphosphate (1-16:1, 2-18:1) transport, vacuolar membrane-cytoplasm, no gene assigned.
- 1-phosphatidyl-1D-myo-inositol 3,5-bisphosphate (1-18:0, 2-18:1) [vacuolar membrane] ⇌ 1-phosphatidyl-1D-myo-inositol 3,5-bisphosphate (1-18:0, 2-18:1) [cytoplasm]. 1-phosphatidyl-1D-myo-inositol 3,5-bisphosphate (1-18:0, 2-18:1) transport, vacuolar membrane-cytoplasm, no gene assigned.
- 1-phosphatidyl-1D-myo-inositol 3,5-bisphosphate (1-18:1, 2-18:1) [vacuolar membrane] ⇌ 1-phosphatidyl-1D-myo-inositol 3,5-bisphosphate (1-18:1, 2-18:1) [cytoplasm]. 1-phosphatidyl-1D-myo-inositol 3,5-bisphosphate (1-18:1, 2-18:1) transport, vacuolar membrane-cytoplasm, no gene assigned.
- H2O [cytoplasm] ⇌ H2O [Golgi membrane]. H2O transport, cytoplasm-Golgi membrane, no gene assigned.
- phosphate [cytoplasm] ⇌ phosphate [Golgi membrane]. phosphate transport, cytoplasm-Golgi membrane, no gene assigned.
- H+ [cytoplasm] ⇌ H+ [Golgi membrane]. H+ transport, cytoplasm-Golgi membrane, no gene assigned.
- CO2 [cytoplasm] ⇌ CO2 [Golgi membrane]. carbon dioxide transport, cytoplasm-Golgi membrane, no gene assigned.
- ATP [cytoplasm] ⇌ ATP [Golgi membrane]. ATP transport, cytoplasm-Golgi membrane, no gene assigned.
- ADP [cytoplasm] ⇌ ADP [Golgi membrane]. ADP transport, cytoplasm-Golgi membrane, no gene assigned.
- H2O [cytoplasm] ⇌ H2O [mitochondrial membrane]. H2O transport, cytoplasm-mitochondrial membrane, no gene assigned.
- CO2 [cytoplasm] ⇌ CO2 [mitochondrial membrane]. carbon dioxide transport, cytoplasm-mitochondrial membrane, no gene assigned.
- palmitoleoyl-CoA(4-) [cytoplasm] ⇌ palmitoleoyl-CoA(4-) [mitochondrial membrane]. palmitoleoyl-CoA transport, cytoplasm-mitochondrial membrane, no gene assigned.
- 1-acylglycerophosphocholine (16:0) + palmitoleoyl-CoA(4-) → phosphatidylcholine (1-16:0, 2-16:1) + CoA in the mitochondrial membrane. lysoPC acyltransferase (1-16:0, 2-16:1), mitochondrial membrane, no gene assigned.
- phosphatidylcholine (1-16:0, 2-16:1) [endoplasmic reticulum membrane] ⇌ phosphatidylcholine (1-16:0, 2-16:1) [mitochondrial membrane]. phosphatidylcholine (1-16:0, 2-16:1) transport, ER membrane-mitochondrial membrane, no gene assigned.
- 1-acylglycerophosphocholine (16:1) + palmitoleoyl-CoA(4-) → phosphatidylcholine (1-16:1, 2-16:1) + CoA in the mitochondrial membrane. lysoPC acyltransferase (1-16:1, 2-16:1), mitochondrial membrane, no gene assigned.
- phosphatidylcholine (1-16:1, 2-16:1) [endoplasmic reticulum membrane] ⇌ phosphatidylcholine (1-16:1, 2-16:1) [mitochondrial membrane]. phosphatidylcholine (1-16:1, 2-16:1) transport, ER membrane-mitochondrial membrane, no gene assigned.
- 1-acylglycerophosphocholine (18:0) + palmitoleoyl-CoA(4-) → phosphatidylcholine (1-18:0, 2-16:1) + CoA in the mitochondrial membrane. lysoPC acyltransferase (1-18:0, 2-16:1), mitochondrial membrane, no gene assigned.
- phosphatidylcholine (1-18:0, 2-16:1) [endoplasmic reticulum membrane] ⇌ phosphatidylcholine (1-18:0, 2-16:1) [mitochondrial membrane]. phosphatidylcholine (1-18:0, 2-16:1) transport, ER membrane-mitochondrial membrane, no gene assigned.
- 1-acylglycerophosphocholine (18:1) + palmitoleoyl-CoA(4-) → phosphatidylcholine (1-18:1, 2-16:1) + CoA in the mitochondrial membrane. lysoPC acyltransferase (1-18:1, 2-16:1), mitochondrial membrane, no gene assigned.
- phosphatidylcholine (1-18:1, 2-16:1) [endoplasmic reticulum membrane] ⇌ phosphatidylcholine (1-18:1, 2-16:1) [mitochondrial membrane]. phosphatidylcholine (1-18:1, 2-16:1) transport, ER membrane-mitochondrial membrane, no gene assigned.
- oleoyl-CoA [cytoplasm] ⇌ oleoyl-CoA [mitochondrial membrane]. oleoyl-CoA transport, cytoplasm-mitochondrial membrane, no gene assigned.
- 1-acylglycerophosphocholine (16:0) + oleoyl-CoA → phosphatidylcholine (1-16:0, 2-18:1) + CoA in the mitochondrial membrane. lysoPC acyltransferase (1-16:0, 2-18:1), mitochondrial membrane, no gene assigned.
- phosphatidylcholine (1-16:0, 2-18:1) [endoplasmic reticulum membrane] ⇌ phosphatidylcholine (1-16:0, 2-18:1) [mitochondrial membrane]. phosphatidylcholine (1-16:0, 2-18:1) transport, ER membrane-mitochondrial membrane, no gene assigned.
- 1-acylglycerophosphocholine (16:1) + oleoyl-CoA → phosphatidylcholine (1-16:1, 2-18:1) + CoA in the mitochondrial membrane. lysoPC acyltransferase (1-16:1, 2-18:1), mitochondrial membrane, no gene assigned.
- phosphatidylcholine (1-16:1, 2-18:1) [endoplasmic reticulum membrane] ⇌ phosphatidylcholine (1-16:1, 2-18:1) [mitochondrial membrane]. phosphatidylcholine (1-16:1, 2-18:1) transport, ER membrane-mitochondrial membrane, no gene assigned.
- 1-acylglycerophosphocholine (18:0) + oleoyl-CoA → phosphatidylcholine (1-18:0, 2-18:1) + CoA in the mitochondrial membrane. lysoPC acyltransferase (1-18:0, 2-18:1), mitochondrial membrane, no gene assigned.
- phosphatidylcholine (1-18:0, 2-18:1) [endoplasmic reticulum membrane] ⇌ phosphatidylcholine (1-18:0, 2-18:1) [mitochondrial membrane]. phosphatidylcholine (1-18:0, 2-18:1) transport, ER membrane-mitochondrial membrane, no gene assigned.
- 1-acylglycerophosphocholine (18:1) + oleoyl-CoA → phosphatidylcholine (1-18:1, 2-18:1) + CoA in the mitochondrial membrane. lysoPC acyltransferase (1-18:1, 2-18:1), mitochondrial membrane, no gene assigned.
- phosphatidylcholine (1-18:1, 2-18:1) [endoplasmic reticulum membrane] ⇌ phosphatidylcholine (1-18:1, 2-18:1) [mitochondrial membrane]. phosphatidylcholine (1-18:1, 2-18:1) transport, ER membrane-mitochondrial membrane, no gene assigned.
- CoA [mitochondrial membrane] ⇌ CoA [cytoplasm]. coenzyme A transport, mitochondrial membrane-cytoplasm, no gene assigned.
- triglyceride (1-16:0, 2-16:1, 3-16:0) [endoplasmic reticulum membrane] ⇌ triglyceride (1-16:0, 2-16:1, 3-16:0) [lipid particle]. TAG (1-16:0, 2-16:1, 3-16:0) transport, ER membrane-lipid particle, no gene assigned.
- triglyceride (1-16:0, 2-16:1, 3-16:1) [endoplasmic reticulum membrane] ⇌ triglyceride (1-16:0, 2-16:1, 3-16:1) [lipid particle]. TAG (1-16:0, 2-16:1, 3-16:1) transport, ER membrane-lipid particle, no gene assigned.
- triglyceride (1-16:0, 2-16:1, 3-18:0) [endoplasmic reticulum membrane] ⇌ triglyceride (1-16:0, 2-16:1, 3-18:0) [lipid particle]. TAG (1-16:0, 2-16:1, 3-18:0) transport, ER membrane-lipid particle, no gene assigned.
- triglyceride (1-16:0, 2-16:1, 3-18:1) [endoplasmic reticulum membrane] ⇌ triglyceride (1-16:0, 2-16:1, 3-18:1) [lipid particle]. TAG (1-16:0, 2-16:1, 3-18:1) transport, ER membrane-lipid particle, no gene assigned.
- triglyceride (1-16:1, 2-16:1, 3-16:0) [endoplasmic reticulum membrane] ⇌ triglyceride (1-16:1, 2-16:1, 3-16:0) [lipid particle]. TAG (1-16:1, 2-16:1, 3-16:0) transport, ER membrane-lipid particle, no gene assigned.
- triglyceride (1-16:1, 2-16:1, 3-16:1) [endoplasmic reticulum membrane] ⇌ triglyceride (1-16:1, 2-16:1, 3-16:1) [lipid particle]. TAG (1-16:1, 2-16:1, 3-16:1) transport, ER membrane-lipid particle, no gene assigned.
- triglyceride (1-16:1, 2-16:1, 3-18:0) [endoplasmic reticulum membrane] ⇌ triglyceride (1-16:1, 2-16:1, 3-18:0) [lipid particle]. TAG (1-16:1, 2-16:1, 3-18:0) transport, ER membrane-lipid particle, no gene assigned.
- triglyceride (1-16:1, 2-16:1, 3-18:1) [endoplasmic reticulum membrane] ⇌ triglyceride (1-16:1, 2-16:1, 3-18:1) [lipid particle]. TAG (1-16:1, 2-16:1, 3-18:1) transport, ER membrane-lipid particle, no gene assigned.
- triglyceride (1-18:0, 2-16:1, 3-16:0) [endoplasmic reticulum membrane] ⇌ triglyceride (1-18:0, 2-16:1, 3-16:0) [lipid particle]. TAG (1-18:0, 2-16:1, 3-16:0) transport, ER membrane-lipid particle, no gene assigned.
- triglyceride (1-18:0, 2-16:1, 3-16:1) [endoplasmic reticulum membrane] ⇌ triglyceride (1-18:0, 2-16:1, 3-16:1) [lipid particle]. TAG (1-18:0, 2-16:1, 3-16:1) transport, ER membrane-lipid particle, no gene assigned.
- triglyceride (1-18:0, 2-16:1, 3-18:0) [endoplasmic reticulum membrane] ⇌ triglyceride (1-18:0, 2-16:1, 3-18:0) [lipid particle]. TAG (1-18:0, 2-16:1, 3-18:0) transport, ER membrane-lipid particle, no gene assigned.
- triglyceride (1-18:0, 2-16:1, 3-18:1) [endoplasmic reticulum membrane] ⇌ triglyceride (1-18:0, 2-16:1, 3-18:1) [lipid particle]. TAG (1-18:0, 2-16:1, 3-18:1) transport, ER membrane-lipid particle, no gene assigned.
- triglyceride (1-18:1, 2-16:1, 3-16:0) [endoplasmic reticulum membrane] ⇌ triglyceride (1-18:1, 2-16:1, 3-16:0) [lipid particle]. TAG (1-18:1, 2-16:1, 3-16:0) transport, ER membrane-lipid particle, no gene assigned.
- triglyceride (1-18:1, 2-16:1, 3-16:1) [endoplasmic reticulum membrane] ⇌ triglyceride (1-18:1, 2-16:1, 3-16:1) [lipid particle]. TAG (1-18:1, 2-16:1, 3-16:1) transport, ER membrane-lipid particle, no gene assigned.
- triglyceride (1-18:1, 2-16:1, 3-18:0) [endoplasmic reticulum membrane] ⇌ triglyceride (1-18:1, 2-16:1, 3-18:0) [lipid particle]. TAG (1-18:1, 2-16:1, 3-18:0) transport, ER membrane-lipid particle, no gene assigned.
- triglyceride (1-18:1, 2-16:1, 3-18:1) [endoplasmic reticulum membrane] ⇌ triglyceride (1-18:1, 2-16:1, 3-18:1) [lipid particle]. TAG (1-18:1, 2-16:1, 3-18:1) transport, ER membrane-lipid particle, no gene assigned.
- triglyceride (1-16:0, 2-18:1, 3-16:0) [endoplasmic reticulum membrane] ⇌ triglyceride (1-16:0, 2-18:1, 3-16:0) [lipid particle]. TAG (1-16:0, 2-18:1, 3-16:0) transport, ER membrane-lipid particle, no gene assigned.
- triglyceride (1-16:0, 2-18:1, 3-16:1) [endoplasmic reticulum membrane] ⇌ triglyceride (1-16:0, 2-18:1, 3-16:1) [lipid particle]. TAG (1-16:0, 2-18:1, 3-16:1) transport, ER membrane-lipid particle, no gene assigned.
- triglyceride (1-16:0, 2-18:1, 3-18:0) [endoplasmic reticulum membrane] ⇌ triglyceride (1-16:0, 2-18:1, 3-18:0) [lipid particle]. TAG (1-16:0, 2-18:1, 3-18:0) transport, ER membrane-lipid particle, no gene assigned.
- triglyceride (1-16:0, 2-18:1, 3-18:1) [endoplasmic reticulum membrane] ⇌ triglyceride (1-16:0, 2-18:1, 3-18:1) [lipid particle]. TAG (1-16:0, 2-18:1, 3-18:1) transport, ER membrane-lipid particle, no gene assigned.
- triglyceride (1-16:1, 2-18:1, 3-16:0) [endoplasmic reticulum membrane] ⇌ triglyceride (1-16:1, 2-18:1, 3-16:0) [lipid particle]. TAG (1-16:1, 2-18:1, 3-16:0) transport, ER membrane-lipid particle, no gene assigned.
- triglyceride (1-16:1, 2-18:1, 3-16:1) [endoplasmic reticulum membrane] ⇌ triglyceride (1-16:1, 2-18:1, 3-16:1) [lipid particle]. TAG (1-16:1, 2-18:1, 3-16:1) transport, ER membrane-lipid particle, no gene assigned.
- triglyceride (1-16:1, 2-18:1, 3-18:0) [endoplasmic reticulum membrane] ⇌ triglyceride (1-16:1, 2-18:1, 3-18:0) [lipid particle]. TAG (1-16:1, 2-18:1, 3-18:0) transport, ER membrane-lipid particle, no gene assigned.
- triglyceride (1-16:1, 2-18:1, 3-18:1) [endoplasmic reticulum membrane] ⇌ triglyceride (1-16:1, 2-18:1, 3-18:1) [lipid particle]. TAG (1-16:1, 2-18:1, 3-18:1) transport, ER membrane-lipid particle, no gene assigned.
- triglyceride (1-18:0, 2-18:1, 3-16:0) [endoplasmic reticulum membrane] ⇌ triglyceride (1-18:0, 2-18:1, 3-16:0) [lipid particle]. TAG (1-18:0, 2-18:1, 3-16:0) transport, ER membrane-lipid particle, no gene assigned.
- triglyceride (1-18:0, 2-18:1, 3-16:1) [endoplasmic reticulum membrane] ⇌ triglyceride (1-18:0, 2-18:1, 3-16:1) [lipid particle]. TAG (1-18:0, 2-18:1, 3-16:1) transport, ER membrane-lipid particle, no gene assigned.
- triglyceride (1-18:0, 2-18:1, 3-18:0) [endoplasmic reticulum membrane] ⇌ triglyceride (1-18:0, 2-18:1, 3-18:0) [lipid particle]. TAG (1-18:0, 2-18:1, 3-18:0) transport, ER membrane-lipid particle, no gene assigned.
- triglyceride (1-18:0, 2-18:1, 3-18:1) [endoplasmic reticulum membrane] ⇌ triglyceride (1-18:0, 2-18:1, 3-18:1) [lipid particle]. TAG (1-18:0, 2-18:1, 3-18:1) transport, ER membrane-lipid particle, no gene assigned.
- triglyceride (1-18:1, 2-18:1, 3-16:0) [endoplasmic reticulum membrane] ⇌ triglyceride (1-18:1, 2-18:1, 3-16:0) [lipid particle]. TAG (1-18:1, 2-18:1, 3-16:0) transport, ER membrane-lipid particle, no gene assigned.
- triglyceride (1-18:1, 2-18:1, 3-16:1) [endoplasmic reticulum membrane] ⇌ triglyceride (1-18:1, 2-18:1, 3-16:1) [lipid particle]. TAG (1-18:1, 2-18:1, 3-16:1) transport, ER membrane-lipid particle, no gene assigned.
- triglyceride (1-18:1, 2-18:1, 3-18:0) [endoplasmic reticulum membrane] ⇌ triglyceride (1-18:1, 2-18:1, 3-18:0) [lipid particle]. TAG (1-18:1, 2-18:1, 3-18:0) transport, ER membrane-lipid particle, no gene assigned.
- triglyceride (1-18:1, 2-18:1, 3-18:1) [endoplasmic reticulum membrane] ⇌ triglyceride (1-18:1, 2-18:1, 3-18:1) [lipid particle]. TAG (1-18:1, 2-18:1, 3-18:1) transport, ER membrane-lipid particle, no gene assigned.
- ergosteryl palmitoleate [endoplasmic reticulum membrane] ⇌ ergosteryl palmitoleate [lipid particle]. ergosteryl palmitoleate transport, ER membrane-lipid particle, no gene assigned.
- ergosteryl oleate [endoplasmic reticulum membrane] ⇌ ergosteryl oleate [lipid particle]. ergosteryl oleate transport, ER membrane-lipid particle, no gene assigned.
- episteryl palmitoleate [endoplasmic reticulum membrane] ⇌ episteryl palmitoleate [lipid particle]. episteryl palmitoleate transport, ER membrane-lipid particle, no gene assigned.
- H2O + episteryl palmitoleate → H+ + palmitoleate + episterol in the lipid particle. episteryl ester hydrolase (16:1), lipid particle (EC 3.1.1.13), encoded by YEH1.
- episteryl oleate [endoplasmic reticulum membrane] ⇌ episteryl oleate [lipid particle]. episteryl oleate transport, ER membrane-lipid particle, no gene assigned.
- H2O + episteryl oleate → H+ + oleate + episterol in the lipid particle. episteryl ester hydrolase (18:1), lipid particle (EC 3.1.1.13), encoded by YEH1.
- fecosteryl palmitoleate [endoplasmic reticulum membrane] ⇌ fecosteryl palmitoleate [lipid particle]. fecosteryl palmitoleate transport, ER membrane-lipid particle, no gene assigned.
- H2O + fecosteryl palmitoleate → fecosterol + H+ + palmitoleate in the lipid particle. fecosteryl ester hydrolase (16:1), lipid particle (EC 3.1.1.13), encoded by YEH1.
- fecosteryl oleate [endoplasmic reticulum membrane] ⇌ fecosteryl oleate [lipid particle]. fecosteryl oleate transport, ER membrane-lipid particle, no gene assigned.
- H2O + fecosteryl oleate → fecosterol + H+ + oleate in the lipid particle. fecosteryl ester hydrolase (18:1), lipid particle (EC 3.1.1.13), encoded by YEH1.
- lanosteryl palmitoleate [endoplasmic reticulum membrane] ⇌ lanosteryl palmitoleate [lipid particle]. lanosteryl palmitoleate transport, ER membrane-lipid particle, no gene assigned.
- H2O + lanosteryl palmitoleate → H+ + palmitoleate + lanosterol in the lipid particle. lanosteryl ester hydrolase (16:1), lipid particle (EC 3.1.1.13), encoded by YEH1.
- lanosteryl oleate [endoplasmic reticulum membrane] ⇌ lanosteryl oleate [lipid particle]. lanosteryl oleate transport, ER membrane-lipid particle, no gene assigned.
- H2O + lanosteryl oleate → H+ + oleate + lanosterol in the lipid particle. lanosteryl ester hydrolase (18:1), lipid particle (EC 3.1.1.13), encoded by YEH1.
- zymosteryl palmitoleate [endoplasmic reticulum membrane] ⇌ zymosteryl palmitoleate [lipid particle]. zymosteryl palmitoleate transport, ER membrane-lipid particle, no gene assigned.
- H2O + zymosteryl palmitoleate → H+ + zymosterol + palmitoleate in the lipid particle. zymosteryl ester hydrolase (16:1), lipid particle (EC 3.1.1.13), encoded by YEH1.
- zymosteryl oleate [endoplasmic reticulum membrane] ⇌ zymosteryl oleate [lipid particle]. zymosteryl oleate transport, ER membrane-lipid particle, no gene assigned.
- H2O + zymosteryl oleate → H+ + zymosterol + oleate in the lipid particle. zymosteryl ester hydrolase (18:1), lipid particle (EC 3.1.1.13), encoded by YEH1.
- phosphatidylcholine (1-16:0, 2-16:1) [endoplasmic reticulum membrane] ⇌ phosphatidylcholine (1-16:0, 2-16:1) [lipid particle]. phosphatidylcholine (1-16:0, 2-16:1) transport, ER membrane-lipid particle, no gene assigned.
- phosphatidylcholine (1-16:1, 2-16:1) [endoplasmic reticulum membrane] ⇌ phosphatidylcholine (1-16:1, 2-16:1) [lipid particle]. phosphatidylcholine (1-16:1, 2-16:1) transport, ER membrane-lipid particle, no gene assigned.
- phosphatidylcholine (1-18:0, 2-16:1) [endoplasmic reticulum membrane] ⇌ phosphatidylcholine (1-18:0, 2-16:1) [lipid particle]. phosphatidylcholine (1-18:0, 2-16:1) transport, ER membrane-lipid particle, no gene assigned.
- phosphatidylcholine (1-18:1, 2-16:1) [endoplasmic reticulum membrane] ⇌ phosphatidylcholine (1-18:1, 2-16:1) [lipid particle]. phosphatidylcholine (1-18:1, 2-16:1) transport, ER membrane-lipid particle, no gene assigned.
- phosphatidylcholine (1-16:0, 2-18:1) [endoplasmic reticulum membrane] ⇌ phosphatidylcholine (1-16:0, 2-18:1) [lipid particle]. phosphatidylcholine (1-16:0, 2-18:1) transport, ER membrane-lipid particle, no gene assigned.
- phosphatidylcholine (1-16:1, 2-18:1) [endoplasmic reticulum membrane] ⇌ phosphatidylcholine (1-16:1, 2-18:1) [lipid particle]. phosphatidylcholine (1-16:1, 2-18:1) transport, ER membrane-lipid particle, no gene assigned.
- phosphatidylcholine (1-18:0, 2-18:1) [endoplasmic reticulum membrane] ⇌ phosphatidylcholine (1-18:0, 2-18:1) [lipid particle]. phosphatidylcholine (1-18:0, 2-18:1) transport, ER membrane-lipid particle, no gene assigned.
- phosphatidylcholine (1-18:1, 2-18:1) [endoplasmic reticulum membrane] ⇌ phosphatidylcholine (1-18:1, 2-18:1) [lipid particle]. phosphatidylcholine (1-18:1, 2-18:1) transport, ER membrane-lipid particle, no gene assigned.
- 1-acylglycerophosphocholine (16:0) [endoplasmic reticulum membrane] ⇌ 1-acylglycerophosphocholine (16:0) [lipid particle]. 1-acylglycerophosphocholine (16:0) transport, ER membrane-lipid particle, no gene assigned.
- 1-acylglycerophosphocholine (16:1) [endoplasmic reticulum membrane] ⇌ 1-acylglycerophosphocholine (16:1) [lipid particle]. 1-acylglycerophosphocholine (16:1) transport, ER membrane-lipid particle, no gene assigned.
- 1-acylglycerophosphocholine (18:0) [endoplasmic reticulum membrane] ⇌ 1-acylglycerophosphocholine (18:0) [lipid particle]. 1-acylglycerophosphocholine (18:0) transport, ER membrane-lipid particle, no gene assigned.
- 1-acylglycerophosphocholine (18:1) [endoplasmic reticulum membrane] ⇌ 1-acylglycerophosphocholine (18:1) [lipid particle]. 1-acylglycerophosphocholine (18:1) transport, ER membrane-lipid particle, no gene assigned.
- 1-acylglycerophosphoethanolamine (16:0) [endoplasmic reticulum membrane] ⇌ 1-acylglycerophosphoethanolamine (16:0) [lipid particle]. 1-acylglycerophosphoethanolamine (16:0) transport, ER membrane-lipid particle, no gene assigned.
- 1-acylglycerophosphoethanolamine (16:1) [endoplasmic reticulum membrane] ⇌ 1-acylglycerophosphoethanolamine (16:1) [lipid particle]. 1-acylglycerophosphoethanolamine (16:1) transport, ER membrane-lipid particle, no gene assigned.
- 1-acylglycerophosphoethanolamine (18:0) [endoplasmic reticulum membrane] ⇌ 1-acylglycerophosphoethanolamine (18:0) [lipid particle]. 1-acylglycerophosphoethanolamine (18:0) transport, ER membrane-lipid particle, no gene assigned.
- 1-acylglycerophosphoethanolamine (18:1) [endoplasmic reticulum membrane] ⇌ 1-acylglycerophosphoethanolamine (18:1) [lipid particle]. 1-acylglycerophosphoethanolamine (18:1) transport, ER membrane-lipid particle, no gene assigned.
- phosphatidate (1-16:0, 2-18:1) [lipid particle] ⇌ phosphatidate (1-16:0, 2-18:1) [endoplasmic reticulum membrane]. phosphatidate (1-16:0, 2-18:1) transport, lipid particle-ER membrane, no gene assigned.
- phosphatidate (1-16:0, 2-18:1) [endoplasmic reticulum membrane] ⇌ phosphatidate (1-16:0, 2-18:1) [mitochondrial membrane]. phosphatidate (1-16:0, 2-18:1) transport, ER membrane-mitochondrial membrane, no gene assigned.
- phosphatidate (1-16:0, 2-18:1) [endoplasmic reticulum membrane] ⇌ phosphatidate (1-16:0, 2-18:1) [Golgi membrane]. phosphatidate (1-16:0, 2-18:1) transport, ER membrane-Golgi membrane, no gene assigned.
- H2O + phosphatidate (1-16:0, 2-18:1) → phosphate + diglyceride (1-16:0, 2-18:1) in the Golgi membrane. PA phosphatase (1-16:0, 2-18:1), Golgi membrane (EC 3.1.3.-, 3.1.3.4), encoded by LPP1.
- phosphatidate (1-16:0, 2-18:1) + ATP ⇌ ADP + 1,2-diacylglycerol 3-diphosphate (1-16:0, 2-18:1) in the Golgi membrane. PA kinase (1-16:0, 2-18:1), Golgi membrane, no gene assigned.
- H2O + 1,2-diacylglycerol 3-diphosphate (1-16:0, 2-18:1) → phosphate + phosphatidate (1-16:0, 2-18:1) + H+ in the Golgi membrane. DGPP phosphatase (1-16:0, 2-18:1), Golgi membrane (EC 3.1.3.-, 3.1.3.4), encoded by LPP1.
- phosphatidate (1-16:0, 2-18:1) [endoplasmic reticulum membrane] ⇌ phosphatidate (1-16:0, 2-18:1) [vacuolar membrane]. phosphatidate (1-16:0, 2-18:1) transport, ER membrane-vacuolar membrane, no gene assigned.
- phosphatidate (1-16:0, 2-18:1) + ATP ⇌ ADP + 1,2-diacylglycerol 3-diphosphate (1-16:0, 2-18:1) in the vacuolar membrane. PA kinase (1-16:0, 2-18:1), vacuolar membrane, no gene assigned.
- phosphatidate (1-16:0, 2-18:1) [cell envelope] ⇌ phosphatidate (1-16:0, 2-18:1) [endoplasmic reticulum membrane]. phosphatidate (1-16:0, 2-18:1) transport, cell envelope-ER membrane, no gene assigned.
- phosphatidate (1-16:0, 2-18:1) [endoplasmic reticulum membrane] → 0.67494 phosphatidate backbone [endoplasmic reticulum membrane] + 0.256429 C16:0 chain [cytoplasm] + 0.282467 C18:1 chain [cytoplasm]. phosphatidate (1-16:0, 2-18:1) [endoplasmic reticulum membrane] SLIME rxn, no gene assigned.
- phosphatidate backbone [endoplasmic reticulum membrane] → phosphatidate backbone [cytoplasm]. phosphatidate transport, no gene assigned.
- phosphatidate (1-16:1, 2-18:1) [lipid particle] ⇌ phosphatidate (1-16:1, 2-18:1) [endoplasmic reticulum membrane]. phosphatidate (1-16:1, 2-18:1) transport, lipid particle-ER membrane, no gene assigned.
- phosphatidate (1-16:1, 2-18:1) [endoplasmic reticulum membrane] ⇌ phosphatidate (1-16:1, 2-18:1) [mitochondrial membrane]. phosphatidate (1-16:1, 2-18:1) transport, ER membrane-mitochondrial membrane, no gene assigned.
- phosphatidate (1-16:1, 2-18:1) [endoplasmic reticulum membrane] ⇌ phosphatidate (1-16:1, 2-18:1) [Golgi membrane]. phosphatidate (1-16:1, 2-18:1) transport, ER membrane-Golgi membrane, no gene assigned.
- H2O + phosphatidate (1-16:1, 2-18:1) → phosphate + diglyceride (1-16:1, 2-18:1) in the Golgi membrane. PA phosphatase (1-16:1, 2-18:1), Golgi membrane (EC 3.1.3.-, 3.1.3.4), encoded by LPP1.
- phosphatidate (1-16:1, 2-18:1) + ATP ⇌ ADP + 1,2-diacylglycerol 3-diphosphate (1-16:1, 2-18:1) in the Golgi membrane. PA kinase (1-16:1, 2-18:1), Golgi membrane, no gene assigned.
- H2O + 1,2-diacylglycerol 3-diphosphate (1-16:1, 2-18:1) → phosphate + phosphatidate (1-16:1, 2-18:1) + H+ in the Golgi membrane. DGPP phosphatase (1-16:1, 2-18:1), Golgi membrane (EC 3.1.3.-, 3.1.3.4), encoded by LPP1.
- phosphatidate (1-16:1, 2-18:1) [endoplasmic reticulum membrane] ⇌ phosphatidate (1-16:1, 2-18:1) [vacuolar membrane]. phosphatidate (1-16:1, 2-18:1) transport, ER membrane-vacuolar membrane, no gene assigned.
- phosphatidate (1-16:1, 2-18:1) + ATP ⇌ ADP + 1,2-diacylglycerol 3-diphosphate (1-16:1, 2-18:1) in the vacuolar membrane. PA kinase (1-16:1, 2-18:1), vacuolar membrane, no gene assigned.
- phosphatidate (1-16:1, 2-18:1) [cell envelope] ⇌ phosphatidate (1-16:1, 2-18:1) [endoplasmic reticulum membrane]. phosphatidate (1-16:1, 2-18:1) transport, cell envelope-ER membrane, no gene assigned.
- phosphatidate (1-16:1, 2-18:1) [endoplasmic reticulum membrane] → 0.672924 phosphatidate backbone [endoplasmic reticulum membrane] + 0.254413 C16:1 chain [cytoplasm] + 0.282467 C18:1 chain [cytoplasm]. phosphatidate (1-16:1, 2-18:1) [endoplasmic reticulum membrane] SLIME rxn, no gene assigned.
- phosphatidate (1-18:0, 2-18:1) [lipid particle] ⇌ phosphatidate (1-18:0, 2-18:1) [endoplasmic reticulum membrane]. phosphatidate (1-18:0, 2-18:1) transport, lipid particle-ER membrane, no gene assigned.
- phosphatidate (1-18:0, 2-18:1) [endoplasmic reticulum membrane] ⇌ phosphatidate (1-18:0, 2-18:1) [Golgi membrane]. phosphatidate (1-18:0, 2-18:1) transport, ER membrane-Golgi membrane, no gene assigned.
- H2O + phosphatidate (1-18:0, 2-18:1) → phosphate + diglyceride (1-18:0, 2-18:1) in the Golgi membrane. PA phosphatase (1-18:0, 2-18:1), Golgi membrane (EC 3.1.3.-, 3.1.3.4), encoded by LPP1.